One subsystem of Lactobacillus ruminis ATCC 25644 (Tjmoutinho/Lactobacillus), a genome-scale metabolic model of Ligilactobacillus ruminis ATCC 25644: 3 reactions and 3 genes.
The model file names no subsystems; reactions are grouped by the subsystem or pathway that their identifiers have in BiGG, VMH, KEGG or MetaCyc, so a group may be only a fragment of its pathway.

1. glutamate racemase, EC 5.1.1.3
   L-Glutamate <=> D-Glutamate  (cytosol)
   Genes: 525362_._3_._peg_._957 or 525362_._3_._peg_._1432

2. UDP-N-acetylmuramoyl-L-alanine:D-glutamate ligase(ADP-forming), EC 6.3.2.9
   ATP + D-Glutamate + UDP-N-acetylmuramoyl-L-alanine => ADP + Phosphate + H+ + UDP-N-acetylmuramoyl-L-alanyl-D-glutamate  (cytosol)
   Genes: 525362_._3_._peg_._1422

3. UDP-N-acetylmuramate:L-alanine ligase (ADP-forming), EC 6.3.2.8
   ATP + L-Alanine + UDP-MurNAc => ADP + Phosphate + H+ + UDP-N-acetylmuramoyl-L-alanine  (cytosol)

Genes: 525362_._3_._peg_._1422, 525362_._3_._peg_._957, 525362_._3_._peg_._1432

Subsystem: D-Glutamine and D-glutamate metabolism